A KEGG organism pathway
Organism: Ralstonia solanacearum CMR15 (Prokaryotes > Bacteria > Betaproteobacteria > Ralstonia)
Projected from a reference pathway through KEGG orthologs, so not all of it need apply to this organism.

Reactions
  3,4-Dihydroxybenzoate => 3-Carboxy-cis,cis-muconate. 3,4-Dihydroxybenzoate + Oxygen <=> 3-Carboxy-cis,cis-muconate (R01631, EC 1.13.11.3). Catalysed by protocatechuate 3,4-dioxygenase, alpha subunit: pcaG (CMR15_20650); protocatechuate 3,4-dioxygenase, beta subunit: pcaH (CMR15_20649).
  Fluorene => Fluoren-9-ol. Fluorene + Oxygen + NADH + H+ <=> Fluoren-9-ol + NAD+ + H2O (R05422, EC 1.14.12.12, 1.14.12.-). Catalysed by naphthalene 1,2-dioxygenase ferredoxin component: doxA (CMR15_20207); naphthalene 1,2-dioxygenase ferredoxin reductase component: ndoR (CMR15_20210).
  Fluorene => (+)-(3S,4R)-cis-3,4-Dihydroxy-3,4-dihydrofluorene. Fluorene + Oxygen + NADH + H+ <=> (+)-(3S,4R)-cis-3,4-Dihydroxy-3,4-dihydrofluorene + NAD+ (R05423, EC 1.14.12.12). Catalysed by naphthalene 1,2-dioxygenase ferredoxin component: doxA; naphthalene 1,2-dioxygenase ferredoxin reductase component: ndoR.
  Anthracene => Anthracene-cis-1,2-dihydrodiol. Anthracene + Oxygen + NADH + H+ <=> Anthracene-cis-1,2-dihydrodiol + NAD+ (R07704, EC 1.14.12.12). Catalysed by naphthalene 1,2-dioxygenase ferredoxin component: doxA; naphthalene 1,2-dioxygenase ferredoxin reductase component: ndoR.
  Benzo[a]pyrene => Benzo[a]pyrene-cis-9,10-dihydrodiol. Benzo[a]pyrene + Oxygen + NADH + H+ <=> Benzo[a]pyrene-cis-9,10-dihydrodiol + NAD+ (R09159, EC 1.14.12.12). Catalysed by naphthalene 1,2-dioxygenase ferredoxin component: doxA; naphthalene 1,2-dioxygenase ferredoxin reductase component: ndoR.

This pathway is Polycyclic aromatic hydrocarbon degradation - Ralstonia solanacearum CMR15.
KEGG pathway rsm00624
Class: Metabolism > Xenobiotics biodegradation and metabolism
